Pathway: Fatty acid metabolism - Weissella confusa
KEGG pathway wcf01212
Organism: Weissella confusa (Prokaryotes > Bacteria > Bacilli > Weissella)
Derived from the reference map by orthology, which does not show that the pathway is active here.
Class: Pathway map

## Fatty acid biosynthesis, elongation (module M00083, complete in this genome)
1) Acetyl-[acyl-carrier protein] + Malonyl-[acyl-carrier protein] => Acetoacetyl-[acp]. Acetyl-[acyl-carrier protein] + Malonyl-[acyl-carrier protein] <=> Acetoacetyl-[acp] + CO2 + Acyl-carrier protein (R04355, EC 2.3.1.179). Catalysed by 3-oxoacyl-[acyl-carrier-protein] synthase II: fabF (C6P13_07450).
2) Acetoacetyl-[acp] => (3R)-3-Hydroxybutanoyl-[acyl-carrier protein]. (3R)-3-Hydroxybutanoyl-[acyl-carrier protein] + NADP+ <=> Acetoacetyl-[acp] + NADPH + H+ (R04533, EC 1.1.1.100). Catalysed by 3-oxoacyl-[acyl-carrier protein] reductase: C6P13_05515, C6P13_07455.
3) (3R)-3-Hydroxybutanoyl-[acyl-carrier protein] => But-2-enoyl-[acyl-carrier protein]. (3R)-3-Hydroxybutanoyl-[acyl-carrier protein] <=> But-2-enoyl-[acyl-carrier protein] + H2O (R04428, EC 4.2.1.59). Catalysed by 3-hydroxyacyl-[acyl-carrier-protein] dehydratase: fabZ (C6P13_07440), fabZ (C6P13_07485).
4) But-2-enoyl-[acyl-carrier protein] => Butyryl-[acp]. Butyryl-[acp] + NAD+ <=> But-2-enoyl-[acyl-carrier protein] + NADH + H+ (R04429, EC 1.3.1.9). Catalysed by enoyl-[acyl-carrier protein] reductase II: C6P13_07465.
5) Butyryl-[acp] + Malonyl-[acyl-carrier protein] => 3-Oxohexanoyl-[acp]. Butyryl-[acp] + Malonyl-[acyl-carrier protein] <=> 3-Oxohexanoyl-[acp] + CO2 + Acyl-carrier protein (R04952, EC 2.3.1.179). Catalysed by 3-oxoacyl-[acyl-carrier-protein] synthase II: fabF.
6) 3-Oxohexanoyl-[acp] => (3R)-3-Hydroxyhexanoyl-[acyl-carrier protein]. (3R)-3-Hydroxyhexanoyl-[acyl-carrier protein] + NADP+ <=> 3-Oxohexanoyl-[acp] + NADPH + H+ (R04953, EC 1.1.1.100). Catalysed by 3-oxoacyl-[acyl-carrier protein] reductase: C6P13_05515, C6P13_07455.
7) (3R)-3-Hydroxyhexanoyl-[acyl-carrier protein] => trans-Hex-2-enoyl-[acp]. (3R)-3-Hydroxyhexanoyl-[acyl-carrier protein] <=> trans-Hex-2-enoyl-[acp] + H2O (R04954, EC 4.2.1.59). Catalysed by 3-hydroxyacyl-[acyl-carrier-protein] dehydratase: fabZ.
8) trans-Hex-2-enoyl-[acp] => Hexanoyl-[acp]. Hexanoyl-[acp] + NAD+ <=> trans-Hex-2-enoyl-[acp] + NADH + H+ (R04955, EC 1.3.1.9). Catalysed by enoyl-[acyl-carrier protein] reductase II: C6P13_07465.
9) Hexanoyl-[acp] + Malonyl-[acyl-carrier protein] => 3-Oxooctanoyl-[acp]. Hexanoyl-[acp] + Malonyl-[acyl-carrier protein] <=> 3-Oxooctanoyl-[acp] + CO2 + Acyl-carrier protein (R04957, EC 2.3.1.179). Catalysed by 3-oxoacyl-[acyl-carrier-protein] synthase II: fabF.
10) 3-Oxooctanoyl-[acp] => (3R)-3-Hydroxyoctanoyl-[acyl-carrier protein]. (3R)-3-Hydroxyoctanoyl-[acyl-carrier protein] + NADP+ <=> 3-Oxooctanoyl-[acp] + NADPH + H+ (R04536, EC 1.1.1.100). Catalysed by 3-oxoacyl-[acyl-carrier protein] reductase: C6P13_05515, C6P13_07455.
11) (3R)-3-Hydroxyoctanoyl-[acyl-carrier protein] => trans-Oct-2-enoyl-[acp]. (3R)-3-Hydroxyoctanoyl-[acyl-carrier protein] <=> trans-Oct-2-enoyl-[acp] + H2O (R04537, EC 4.2.1.59). Catalysed by 3-hydroxyacyl-[acyl-carrier-protein] dehydratase: fabZ.
12) trans-Oct-2-enoyl-[acp] => Octanoyl-[acp]. Octanoyl-[acp] + NAD+ <=> trans-Oct-2-enoyl-[acp] + NADH + H+ (R04958, EC 1.3.1.9). Catalysed by enoyl-[acyl-carrier protein] reductase II: C6P13_07465.
13) Octanoyl-[acp] + Malonyl-[acyl-carrier protein] => 3-Oxodecanoyl-[acp]. Octanoyl-[acp] + Malonyl-[acyl-carrier protein] <=> 3-Oxodecanoyl-[acp] + CO2 + Acyl-carrier protein (R04960, EC 2.3.1.179). Catalysed by 3-oxoacyl-[acyl-carrier-protein] synthase II: fabF.
14) 3-Oxodecanoyl-[acp] => (3R)-3-Hydroxydecanoyl-[acyl-carrier protein]. (3R)-3-Hydroxydecanoyl-[acyl-carrier protein] + NADP+ <=> 3-Oxodecanoyl-[acp] + NADPH (R04534, EC 1.1.1.100). Catalysed by 3-oxoacyl-[acyl-carrier protein] reductase: C6P13_05515, C6P13_07455.
15) (3R)-3-Hydroxydecanoyl-[acyl-carrier protein] => trans-Dec-2-enoyl-[acp]. (3R)-3-Hydroxydecanoyl-[acyl-carrier protein] <=> trans-Dec-2-enoyl-[acp] + H2O (R04535, EC 4.2.1.59). Catalysed by 3-hydroxyacyl-[acyl-carrier-protein] dehydratase: fabZ.
16) trans-Dec-2-enoyl-[acp] => Decanoyl-[acp]. Decanoyl-[acp] + NAD+ <=> trans-Dec-2-enoyl-[acp] + NADH + H+ (R04961, EC 1.3.1.9). Catalysed by enoyl-[acyl-carrier protein] reductase II: C6P13_07465.
17) Decanoyl-[acp] + Malonyl-[acyl-carrier protein] => 3-Oxododecanoyl-[acp]. Decanoyl-[acp] + Malonyl-[acyl-carrier protein] <=> 3-Oxododecanoyl-[acp] + CO2 + Acyl-carrier protein (R04963, EC 2.3.1.179). Catalysed by 3-oxoacyl-[acyl-carrier-protein] synthase II: fabF.
18) 3-Oxododecanoyl-[acp] => (3R)-3-Hydroxydodecanoyl-[acyl-carrier protein]. (3R)-3-Hydroxydodecanoyl-[acyl-carrier protein] + NADP+ <=> 3-Oxododecanoyl-[acp] + NADPH + H+ (R04964, EC 1.1.1.100). Catalysed by 3-oxoacyl-[acyl-carrier protein] reductase: C6P13_05515, C6P13_07455.
19) (3R)-3-Hydroxydodecanoyl-[acyl-carrier protein] => trans-Dodec-2-enoyl-[acp]. (3R)-3-Hydroxydodecanoyl-[acyl-carrier protein] <=> trans-Dodec-2-enoyl-[acp] + H2O (R04965, EC 4.2.1.59). Catalysed by 3-hydroxyacyl-[acyl-carrier-protein] dehydratase: fabZ.
20) trans-Dodec-2-enoyl-[acp] => Dodecanoyl-[acyl-carrier protein]. Dodecanoyl-[acyl-carrier protein] + NAD+ <=> trans-Dodec-2-enoyl-[acp] + NADH + H+ (R04724, EC 1.3.1.9). Catalysed by enoyl-[acyl-carrier protein] reductase II: C6P13_07465.
21) Dodecanoyl-[acyl-carrier protein] + Malonyl-[acyl-carrier protein] => 3-Oxotetradecanoyl-[acp]. Dodecanoyl-[acyl-carrier protein] + Malonyl-[acyl-carrier protein] <=> 3-Oxotetradecanoyl-[acp] + CO2 + Acyl-carrier protein (R04726, EC 2.3.1.179). Catalysed by 3-oxoacyl-[acyl-carrier-protein] synthase II: fabF.
22) 3-Oxotetradecanoyl-[acp] => (3R)-3-Hydroxytetradecanoyl-[acyl-carrier protein]. (3R)-3-Hydroxytetradecanoyl-[acyl-carrier protein] + NADP+ <=> 3-Oxotetradecanoyl-[acp] + NADPH + H+ (R04566, EC 1.1.1.100). Catalysed by 3-oxoacyl-[acyl-carrier protein] reductase: C6P13_05515, C6P13_07455.
23) (3R)-3-Hydroxytetradecanoyl-[acyl-carrier protein] => trans-Tetradec-2-enoyl-[acp]. (3R)-3-Hydroxytetradecanoyl-[acyl-carrier protein] <=> trans-Tetradec-2-enoyl-[acp] + H2O (R04568, EC 4.2.1.59). Catalysed by 3-hydroxyacyl-[acyl-carrier-protein] dehydratase: fabZ.
24) trans-Tetradec-2-enoyl-[acp] => Tetradecanoyl-[acp]. Tetradecanoyl-[acp] + NAD+ <=> trans-Tetradec-2-enoyl-[acp] + NADH + H+ (R04966, EC 1.3.1.9). Catalysed by enoyl-[acyl-carrier protein] reductase II: C6P13_07465.
25) Tetradecanoyl-[acp] + Malonyl-[acyl-carrier protein] => 3-Oxohexadecanoyl-[acp]. Tetradecanoyl-[acp] + Malonyl-[acyl-carrier protein] <=> 3-Oxohexadecanoyl-[acp] + CO2 + Acyl-carrier protein (R04968, EC 2.3.1.179). Catalysed by 3-oxoacyl-[acyl-carrier-protein] synthase II: fabF.
26) 3-Oxohexadecanoyl-[acp] => (3R)-3-Hydroxypalmitoyl-[acyl-carrier protein]. (3R)-3-Hydroxypalmitoyl-[acyl-carrier protein] + NADP+ <=> 3-Oxohexadecanoyl-[acp] + NADPH + H+ (R04543, EC 1.1.1.100). Catalysed by 3-oxoacyl-[acyl-carrier protein] reductase: C6P13_05515, C6P13_07455.
27) (3R)-3-Hydroxypalmitoyl-[acyl-carrier protein] => trans-Hexadec-2-enoyl-[acp]. (3R)-3-Hydroxypalmitoyl-[acyl-carrier protein] <=> trans-Hexadec-2-enoyl-[acp] + H2O (R04544, EC 4.2.1.59). Catalysed by 3-hydroxyacyl-[acyl-carrier-protein] dehydratase: fabZ.
28) trans-Hexadec-2-enoyl-[acp] => Hexadecanoyl-[acp]. Hexadecanoyl-[acp] + NAD+ <=> trans-Hexadec-2-enoyl-[acp] + NADH + H+ (R04969, EC 1.3.1.9). Catalysed by enoyl-[acyl-carrier protein] reductase II: C6P13_07465.

## Fatty acid biosynthesis, initiation (module M00082, complete in this genome)
1) Acetyl-CoA => Malonyl-CoA. ATP + Acetyl-CoA + HCO3- <=> ADP + Orthophosphate + Malonyl-CoA (R00742, EC 6.4.1.2). Catalysed by acetyl-CoA carboxylase, biotin carboxylase subunit: accC (C6P13_05760), accC (C6P13_07435); acetyl-CoA carboxylase carboxyl transferase subunit alpha: C6P13_05750, C6P13_07425; acetyl-CoA carboxylase carboxyl transferase subunit beta: C6P13_05755, accD (C6P13_07430); acetyl-CoA carboxylase biotin carboxyl carrier protein: C6P13_05765, accB (C6P13_07445).
2) Malonyl-CoA => Malonyl-[acyl-carrier protein]. Malonyl-CoA + Acyl-carrier protein <=> CoA + Malonyl-[acyl-carrier protein] (R01626, EC 2.3.1.39). Catalysed by [acyl-carrier-protein] S-malonyltransferase: C6P13_07460.
3) From the substrate of step 1: Acetyl-CoA => Acetyl-[acyl-carrier protein]. Reaction R01624. No gene is listed for this step.
4) Acetyl-[acyl-carrier protein] + Malonyl-[acyl-carrier protein] => Acetoacetyl-[acp]. Reaction R04355 (fabF), as in step 1 of module M00083.
  Alternative to steps 3-4: Acetyl-CoA + Malonyl-[acyl-carrier protein] => Acetoacetyl-[acp]. Acetyl-CoA + Malonyl-[acyl-carrier protein] <=> Acetoacetyl-[acp] + CoA + CO2 (R10707, EC 2.3.1.180). Catalysed by 3-oxoacyl-[acyl-carrier-protein] synthase III: C6P13_07475, C6P13_07980.

## Further reactions
  Hexadecanoyl-[acp] => 3-Oxostearoyl-[acp]. Hexadecanoyl-[acp] + Malonyl-[acyl-carrier protein] <=> 3-Oxostearoyl-[acp] + Acyl-carrier protein + CO2 (R07762, EC 2.3.1.179). Catalysed by 3-oxoacyl-[acyl-carrier-protein] synthase II: fabF.
  3-Oxostearoyl-[acp] => (3R)-3-Hydroxyoctadecanoyl-[acyl-carrier protein]. 3-Oxostearoyl-[acp] + NADPH + H+ <=> (3R)-3-Hydroxyoctadecanoyl-[acyl-carrier protein] + NADP+ (R07763, EC 1.1.1.100). Catalysed by 3-oxoacyl-[acyl-carrier protein] reductase: C6P13_05515, C6P13_07455.
  (3R)-3-Hydroxyoctadecanoyl-[acyl-carrier protein] => (2E)-Octadecenoyl-[acp]. (3R)-3-Hydroxyoctadecanoyl-[acyl-carrier protein] <=> (2E)-Octadecenoyl-[acp] + H2O (R07764, EC 2.3.1.-, 4.2.1.-). Catalysed by 3-hydroxyacyl-[acyl-carrier-protein] dehydratase: fabZ.
  (2E)-Octadecenoyl-[acp] => Octadecanoyl-[acyl-carrier protein]. (2E)-Octadecenoyl-[acp] + NADH + H+ <=> Octadecanoyl-[acyl-carrier protein] + NAD+ (R07765, EC 1.3.1.9). Catalysed by enoyl-[acyl-carrier protein] reductase II: C6P13_07465.

## Modules complete in this genome
  Fatty acid biosynthesis, initiation (M00082)
  Fatty acid biosynthesis, elongation (M00083)
